# Fatty acid metabolism - Altererythrobacter sp. B11
KEGG pathway alb01212
Organism: Altererythrobacter sp. B11 (Prokaryotes > Bacteria > Alphaproteobacteria > Altererythrobacter)
Genes are placed on KEGG's reference pathway by orthology. The organism may not use every step.
Class: Pathway map

Fatty acid biosynthesis, elongation (module M00083, complete in this genome):
Step 1: Acetyl-[acyl-carrier protein] + Malonyl-[acyl-carrier protein] => Acetoacetyl-[acp]. Acetyl-[acyl-carrier protein] + Malonyl-[acyl-carrier protein] <=> Acetoacetyl-[acp] + CO2 + Acyl-carrier protein (R04355, EC 2.3.1.179). Catalysed by 3-oxoacyl-[acyl-carrier-protein] synthase II: AEB_P2733.
Step 2: Acetoacetyl-[acp] => (3R)-3-Hydroxybutanoyl-[acyl-carrier protein]. (3R)-3-Hydroxybutanoyl-[acyl-carrier protein] + NADP+ <=> Acetoacetyl-[acp] + NADPH + H+ (R04533, EC 1.1.1.100). Catalysed by 3-oxoacyl-[acyl-carrier protein] reductase: AEB_P1577, AEB_P1597, AEB_P3098.
Step 3: (3R)-3-Hydroxybutanoyl-[acyl-carrier protein] => But-2-enoyl-[acyl-carrier protein]. (3R)-3-Hydroxybutanoyl-[acyl-carrier protein] <=> But-2-enoyl-[acyl-carrier protein] + H2O (R04428, EC 4.2.1.59). Catalysed by 3-hydroxyacyl-[acyl-carrier-protein] dehydratase: AEB_P2761.
Step 4: But-2-enoyl-[acyl-carrier protein] => Butyryl-[acp]. Butyryl-[acp] + NAD+ <=> But-2-enoyl-[acyl-carrier protein] + NADH + H+ (R04429, EC 1.3.1.9). Catalysed by enoyl-[acyl-carrier protein] reductase I: AEB_P0534; enoyl-[acyl-carrier protein] reductase II: AEB_P0218. Alternatively: Butyryl-[acp] + NADP+ <=> But-2-enoyl-[acyl-carrier protein] + NADPH + H+ (R04430, EC 1.3.1.10). Catalysed by enoyl-[acyl-carrier protein] reductase I: AEB_P0534.
Step 5: Butyryl-[acp] + Malonyl-[acyl-carrier protein] => 3-Oxohexanoyl-[acp]. Butyryl-[acp] + Malonyl-[acyl-carrier protein] <=> 3-Oxohexanoyl-[acp] + CO2 + Acyl-carrier protein (R04952, EC 2.3.1.179). Catalysed by 3-oxoacyl-[acyl-carrier-protein] synthase II: AEB_P2733.
Step 6: 3-Oxohexanoyl-[acp] => (3R)-3-Hydroxyhexanoyl-[acyl-carrier protein]. (3R)-3-Hydroxyhexanoyl-[acyl-carrier protein] + NADP+ <=> 3-Oxohexanoyl-[acp] + NADPH + H+ (R04953, EC 1.1.1.100). Catalysed by 3-oxoacyl-[acyl-carrier protein] reductase: AEB_P1577, AEB_P1597, AEB_P3098.
Step 7: (3R)-3-Hydroxyhexanoyl-[acyl-carrier protein] => trans-Hex-2-enoyl-[acp]. (3R)-3-Hydroxyhexanoyl-[acyl-carrier protein] <=> trans-Hex-2-enoyl-[acp] + H2O (R04954, EC 4.2.1.59). Catalysed by 3-hydroxyacyl-[acyl-carrier-protein] dehydratase: AEB_P2761.
Step 8: trans-Hex-2-enoyl-[acp] => Hexanoyl-[acp]. Hexanoyl-[acp] + NAD+ <=> trans-Hex-2-enoyl-[acp] + NADH + H+ (R04955, EC 1.3.1.9). Catalysed by enoyl-[acyl-carrier protein] reductase I: AEB_P0534; enoyl-[acyl-carrier protein] reductase II: AEB_P0218. Alternatively: Hexanoyl-[acp] + NADP+ <=> trans-Hex-2-enoyl-[acp] + NADPH + H+ (R04956, EC 1.3.1.10). Catalysed by enoyl-[acyl-carrier protein] reductase I: AEB_P0534.
Step 9: Hexanoyl-[acp] + Malonyl-[acyl-carrier protein] => 3-Oxooctanoyl-[acp]. Hexanoyl-[acp] + Malonyl-[acyl-carrier protein] <=> 3-Oxooctanoyl-[acp] + CO2 + Acyl-carrier protein (R04957, EC 2.3.1.179). Catalysed by 3-oxoacyl-[acyl-carrier-protein] synthase II: AEB_P2733.
Step 10: 3-Oxooctanoyl-[acp] => (3R)-3-Hydroxyoctanoyl-[acyl-carrier protein]. (3R)-3-Hydroxyoctanoyl-[acyl-carrier protein] + NADP+ <=> 3-Oxooctanoyl-[acp] + NADPH + H+ (R04536, EC 1.1.1.100). Catalysed by 3-oxoacyl-[acyl-carrier protein] reductase: AEB_P1577, AEB_P1597, AEB_P3098.
Step 11: (3R)-3-Hydroxyoctanoyl-[acyl-carrier protein] => trans-Oct-2-enoyl-[acp]. (3R)-3-Hydroxyoctanoyl-[acyl-carrier protein] <=> trans-Oct-2-enoyl-[acp] + H2O (R04537, EC 4.2.1.59). Catalysed by 3-hydroxyacyl-[acyl-carrier-protein] dehydratase: AEB_P2761.
Step 12: trans-Oct-2-enoyl-[acp] => Octanoyl-[acp]. Octanoyl-[acp] + NAD+ <=> trans-Oct-2-enoyl-[acp] + NADH + H+ (R04958, EC 1.3.1.9). Catalysed by enoyl-[acyl-carrier protein] reductase I: AEB_P0534; enoyl-[acyl-carrier protein] reductase II: AEB_P0218. Alternatively: Octanoyl-[acp] + NADP+ <=> trans-Oct-2-enoyl-[acp] + NADPH + H+ (R04959, EC 1.3.1.10). Catalysed by enoyl-[acyl-carrier protein] reductase I: AEB_P0534.
Step 13: Octanoyl-[acp] + Malonyl-[acyl-carrier protein] => 3-Oxodecanoyl-[acp]. Octanoyl-[acp] + Malonyl-[acyl-carrier protein] <=> 3-Oxodecanoyl-[acp] + CO2 + Acyl-carrier protein (R04960, EC 2.3.1.179). Catalysed by 3-oxoacyl-[acyl-carrier-protein] synthase II: AEB_P2733.
Step 14: 3-Oxodecanoyl-[acp] => (3R)-3-Hydroxydecanoyl-[acyl-carrier protein]. (3R)-3-Hydroxydecanoyl-[acyl-carrier protein] + NADP+ <=> 3-Oxodecanoyl-[acp] + NADPH (R04534, EC 1.1.1.100). Catalysed by 3-oxoacyl-[acyl-carrier protein] reductase: AEB_P1577, AEB_P1597, AEB_P3098.
Step 15: (3R)-3-Hydroxydecanoyl-[acyl-carrier protein] => trans-Dec-2-enoyl-[acp]. (3R)-3-Hydroxydecanoyl-[acyl-carrier protein] <=> trans-Dec-2-enoyl-[acp] + H2O (R04535, EC 4.2.1.59). Catalysed by 3-hydroxyacyl-[acyl-carrier-protein] dehydratase: AEB_P2761.
Step 16: trans-Dec-2-enoyl-[acp] => Decanoyl-[acp]. Decanoyl-[acp] + NAD+ <=> trans-Dec-2-enoyl-[acp] + NADH + H+ (R04961, EC 1.3.1.9). Catalysed by enoyl-[acyl-carrier protein] reductase I: AEB_P0534; enoyl-[acyl-carrier protein] reductase II: AEB_P0218. Alternatively: Decanoyl-[acp] + NADP+ <=> trans-Dec-2-enoyl-[acp] + NADPH + H+ (R04962, EC 1.3.1.10). Catalysed by enoyl-[acyl-carrier protein] reductase I: AEB_P0534.
Step 17: Decanoyl-[acp] + Malonyl-[acyl-carrier protein] => 3-Oxododecanoyl-[acp]. Decanoyl-[acp] + Malonyl-[acyl-carrier protein] <=> 3-Oxododecanoyl-[acp] + CO2 + Acyl-carrier protein (R04963, EC 2.3.1.179). Catalysed by 3-oxoacyl-[acyl-carrier-protein] synthase II: AEB_P2733.
Step 18: 3-Oxododecanoyl-[acp] => (3R)-3-Hydroxydodecanoyl-[acyl-carrier protein]. (3R)-3-Hydroxydodecanoyl-[acyl-carrier protein] + NADP+ <=> 3-Oxododecanoyl-[acp] + NADPH + H+ (R04964, EC 1.1.1.100). Catalysed by 3-oxoacyl-[acyl-carrier protein] reductase: AEB_P1577, AEB_P1597, AEB_P3098.
Step 19: (3R)-3-Hydroxydodecanoyl-[acyl-carrier protein] => trans-Dodec-2-enoyl-[acp]. (3R)-3-Hydroxydodecanoyl-[acyl-carrier protein] <=> trans-Dodec-2-enoyl-[acp] + H2O (R04965, EC 4.2.1.59). Catalysed by 3-hydroxyacyl-[acyl-carrier-protein] dehydratase: AEB_P2761.
Step 20: trans-Dodec-2-enoyl-[acp] => Dodecanoyl-[acyl-carrier protein]. Dodecanoyl-[acyl-carrier protein] + NAD+ <=> trans-Dodec-2-enoyl-[acp] + NADH + H+ (R04724, EC 1.3.1.9). Catalysed by enoyl-[acyl-carrier protein] reductase I: AEB_P0534; enoyl-[acyl-carrier protein] reductase II: AEB_P0218. Alternatively: Dodecanoyl-[acyl-carrier protein] + NADP+ <=> trans-Dodec-2-enoyl-[acp] + NADPH + H+ (R04725, EC 1.3.1.10). Catalysed by enoyl-[acyl-carrier protein] reductase I: AEB_P0534.
Step 21: Dodecanoyl-[acyl-carrier protein] + Malonyl-[acyl-carrier protein] => 3-Oxotetradecanoyl-[acp]. Dodecanoyl-[acyl-carrier protein] + Malonyl-[acyl-carrier protein] <=> 3-Oxotetradecanoyl-[acp] + CO2 + Acyl-carrier protein (R04726, EC 2.3.1.179). Catalysed by 3-oxoacyl-[acyl-carrier-protein] synthase II: AEB_P2733.
Step 22: 3-Oxotetradecanoyl-[acp] => (3R)-3-Hydroxytetradecanoyl-[acyl-carrier protein]. (3R)-3-Hydroxytetradecanoyl-[acyl-carrier protein] + NADP+ <=> 3-Oxotetradecanoyl-[acp] + NADPH + H+ (R04566, EC 1.1.1.100). Catalysed by 3-oxoacyl-[acyl-carrier protein] reductase: AEB_P1577, AEB_P1597, AEB_P3098.
Step 23: (3R)-3-Hydroxytetradecanoyl-[acyl-carrier protein] => trans-Tetradec-2-enoyl-[acp]. (3R)-3-Hydroxytetradecanoyl-[acyl-carrier protein] <=> trans-Tetradec-2-enoyl-[acp] + H2O (R04568, EC 4.2.1.59). Catalysed by 3-hydroxyacyl-[acyl-carrier-protein] dehydratase: AEB_P2761.
Step 24: trans-Tetradec-2-enoyl-[acp] => Tetradecanoyl-[acp]. Tetradecanoyl-[acp] + NAD+ <=> trans-Tetradec-2-enoyl-[acp] + NADH + H+ (R04966, EC 1.3.1.9). Catalysed by enoyl-[acyl-carrier protein] reductase I: AEB_P0534; enoyl-[acyl-carrier protein] reductase II: AEB_P0218. Alternatively: Tetradecanoyl-[acp] + NADP+ <=> trans-Tetradec-2-enoyl-[acp] + NADPH + H+ (R04967, EC 1.3.1.10). Catalysed by enoyl-[acyl-carrier protein] reductase I: AEB_P0534.
Step 25: Tetradecanoyl-[acp] + Malonyl-[acyl-carrier protein] => 3-Oxohexadecanoyl-[acp]. Tetradecanoyl-[acp] + Malonyl-[acyl-carrier protein] <=> 3-Oxohexadecanoyl-[acp] + CO2 + Acyl-carrier protein (R04968, EC 2.3.1.179). Catalysed by 3-oxoacyl-[acyl-carrier-protein] synthase II: AEB_P2733.
Step 26: 3-Oxohexadecanoyl-[acp] => (3R)-3-Hydroxypalmitoyl-[acyl-carrier protein]. (3R)-3-Hydroxypalmitoyl-[acyl-carrier protein] + NADP+ <=> 3-Oxohexadecanoyl-[acp] + NADPH + H+ (R04543, EC 1.1.1.100). Catalysed by 3-oxoacyl-[acyl-carrier protein] reductase: AEB_P1577, AEB_P1597, AEB_P3098.
Step 27: (3R)-3-Hydroxypalmitoyl-[acyl-carrier protein] => trans-Hexadec-2-enoyl-[acp]. (3R)-3-Hydroxypalmitoyl-[acyl-carrier protein] <=> trans-Hexadec-2-enoyl-[acp] + H2O (R04544, EC 4.2.1.59). Catalysed by 3-hydroxyacyl-[acyl-carrier-protein] dehydratase: AEB_P2761.
Step 28: trans-Hexadec-2-enoyl-[acp] => Hexadecanoyl-[acp]. Hexadecanoyl-[acp] + NAD+ <=> trans-Hexadec-2-enoyl-[acp] + NADH + H+ (R04969, EC 1.3.1.9). Catalysed by enoyl-[acyl-carrier protein] reductase I: AEB_P0534; enoyl-[acyl-carrier protein] reductase II: AEB_P0218. Alternatively: Hexadecanoyl-[acp] + NADP+ <=> trans-Hexadec-2-enoyl-[acp] + NADPH + H+ (R04970, EC 1.3.1.10). Catalysed by enoyl-[acyl-carrier protein] reductase I: AEB_P0534.

Fatty acid biosynthesis, initiation (module M00082, complete in this genome):
Step 1: Acetyl-CoA => Malonyl-CoA. ATP + Acetyl-CoA + HCO3- <=> ADP + Orthophosphate + Malonyl-CoA (R00742, EC 6.4.1.2). Catalysed by acetyl-CoA carboxylase, biotin carboxylase subunit: AEB_P1342, AEB_P2807; acetyl-CoA carboxylase carboxyl transferase subunit alpha: AEB_P1993; acetyl-CoA carboxylase carboxyl transferase subunit beta: AEB_P1526; acetyl-CoA carboxylase biotin carboxyl carrier protein: AEB_P1343, AEB_P2806.
Step 2: Malonyl-CoA => Malonyl-[acyl-carrier protein]. Malonyl-CoA + Acyl-carrier protein <=> CoA + Malonyl-[acyl-carrier protein] (R01626, EC 2.3.1.39). Catalysed by [acyl-carrier-protein] S-malonyltransferase: AEB_P1575.
Step 3: From the substrate of step 1: Acetyl-CoA => Acetyl-[acyl-carrier protein]. Reaction R01624. No gene is listed for this step.
Step 4: Acetyl-[acyl-carrier protein] + Malonyl-[acyl-carrier protein] => Acetoacetyl-[acp]. Reaction R04355 (AEB_P2733), as in step 1 of module M00083.
- Alternative to steps 3-4: Acetyl-CoA + Malonyl-[acyl-carrier protein] => Acetoacetyl-[acp]. Acetyl-CoA + Malonyl-[acyl-carrier protein] <=> Acetoacetyl-[acp] + CoA + CO2 (R10707, EC 2.3.1.180). Catalysed by 3-oxoacyl-[acyl-carrier-protein] synthase III: AEB_P2827.

Further reactions:
- trans-Hexadec-2-enoyl-CoA <=> (S)-3-Hydroxyhexadecanoyl-CoA. (S)-3-Hydroxyhexadecanoyl-CoA <=> trans-Hexadec-2-enoyl-CoA + H2O (R04738, EC 4.2.1.17). Catalysed by enoyl-CoA hydratase: AEB_P0068, AEB_P2454.
- (S)-3-Hydroxyhexadecanoyl-CoA <=> 3-Oxopalmitoyl-CoA. (S)-3-Hydroxyhexadecanoyl-CoA + NAD+ <=> 3-Oxopalmitoyl-CoA + NADH + H+ (R04737, EC 1.1.1.35). Catalysed by 3-hydroxyacyl-CoA dehydrogenase: AEB_P2411.
- trans-Tetradec-2-enoyl-CoA <=> (S)-3-Hydroxytetradecanoyl-CoA. (S)-3-Hydroxytetradecanoyl-CoA <=> trans-Tetradec-2-enoyl-CoA + H2O (R04740, EC 4.2.1.17). Catalysed by enoyl-CoA hydratase: AEB_P0068, AEB_P2454.
- (S)-3-Hydroxytetradecanoyl-CoA <=> 3-Oxotetradecanoyl-CoA. (S)-3-Hydroxytetradecanoyl-CoA + NAD+ <=> 3-Oxotetradecanoyl-CoA + NADH (R04739, EC 1.1.1.35). Catalysed by 3-hydroxyacyl-CoA dehydrogenase: AEB_P2411.
- 2-trans-Dodecenoyl-CoA <=> (S)-3-Hydroxydodecanoyl-CoA. (S)-3-Hydroxydodecanoyl-CoA <=> 2-trans-Dodecenoyl-CoA + H2O (R04170, EC 4.2.1.17). Catalysed by enoyl-CoA hydratase: AEB_P0068, AEB_P2454.
- (S)-3-Hydroxydodecanoyl-CoA <=> 3-Oxododecanoyl-CoA. (S)-3-Hydroxydodecanoyl-CoA + NAD+ <=> 3-Oxododecanoyl-CoA + NADH + H+ (R04741, EC 1.1.1.35). Catalysed by 3-hydroxyacyl-CoA dehydrogenase: AEB_P2411.
- trans-Dec-2-enoyl-CoA <=> (S)-Hydroxydecanoyl-CoA. (S)-Hydroxydecanoyl-CoA <=> trans-Dec-2-enoyl-CoA + H2O (R04744, EC 4.2.1.17). Catalysed by enoyl-CoA hydratase: AEB_P0068, AEB_P2454.
- (S)-Hydroxydecanoyl-CoA <=> 3-Oxodecanoyl-CoA. (S)-Hydroxydecanoyl-CoA + NAD+ <=> 3-Oxodecanoyl-CoA + NADH + H+ (R04743, EC 1.1.1.35). Catalysed by 3-hydroxyacyl-CoA dehydrogenase: AEB_P2411.
- trans-Oct-2-enoyl-CoA <=> (S)-3-Hydroxyoctanoyl-CoA. (S)-3-Hydroxyoctanoyl-CoA <=> trans-Oct-2-enoyl-CoA + H2O (R04746, EC 4.2.1.17). Catalysed by enoyl-CoA hydratase: AEB_P0068, AEB_P2454.
- (S)-3-Hydroxyoctanoyl-CoA <=> 3-Oxooctanoyl-CoA. (S)-3-Hydroxyoctanoyl-CoA + NAD+ <=> 3-Oxooctanoyl-CoA + NADH + H+ (R04745, EC 1.1.1.35). Catalysed by 3-hydroxyacyl-CoA dehydrogenase: AEB_P2411.
- trans-Hex-2-enoyl-CoA <=> (S)-Hydroxyhexanoyl-CoA. (S)-Hydroxyhexanoyl-CoA <=> trans-Hex-2-enoyl-CoA + H2O (R04749, EC 4.2.1.17). Catalysed by enoyl-CoA hydratase: AEB_P0068, AEB_P2454.
- (S)-Hydroxyhexanoyl-CoA <=> 3-Oxohexanoyl-CoA. (S)-Hydroxyhexanoyl-CoA + NAD+ <=> 3-Oxohexanoyl-CoA + NADH + H+ (R04748, EC 1.1.1.35). Catalysed by 3-hydroxyacyl-CoA dehydrogenase: AEB_P2411.
- 3-Oxohexanoyl-CoA <=> Butanoyl-CoA + Acetyl-CoA. Acetyl-CoA + Butanoyl-CoA <=> CoA + 3-Oxohexanoyl-CoA (R01177, EC 2.3.1.9). Catalysed by acetyl-CoA C-acetyltransferase: AEB_P2130.
- Crotonoyl-CoA <=> (S)-3-Hydroxybutanoyl-CoA. (S)-3-Hydroxybutanoyl-CoA <=> Crotonoyl-CoA + H2O (R03026, EC 4.2.1.17). Catalysed by enoyl-CoA hydratase: AEB_P0068, AEB_P2454.
- (S)-3-Hydroxybutanoyl-CoA <=> Acetoacetyl-CoA. (S)-3-Hydroxybutanoyl-CoA + NAD+ <=> Acetoacetyl-CoA + NADH + H+ (R01975, EC 1.1.1.35). Catalysed by 3-hydroxyacyl-CoA dehydrogenase: AEB_P2411.
- Acetoacetyl-CoA <=> Acetyl-CoA. 2 Acetyl-CoA <=> CoA + Acetoacetyl-CoA (R00238, EC 2.3.1.9). Catalysed by acetyl-CoA C-acetyltransferase: AEB_P2130.
- Hexadecanoic acid => Palmitoyl-CoA. ATP + Hexadecanoic acid + CoA <=> AMP + Palmitoyl-CoA + Diphosphate (R01280, EC 6.2.1.3). Catalysed by long-chain-fatty-acid---CoA ligase: AEB_P0622.
- Hexadecanoyl-[acp] => 3-Oxostearoyl-[acp]. Hexadecanoyl-[acp] + Malonyl-[acyl-carrier protein] <=> 3-Oxostearoyl-[acp] + Acyl-carrier protein + CO2 (R07762, EC 2.3.1.179). Catalysed by 3-oxoacyl-[acyl-carrier-protein] synthase II: AEB_P2733.
- 3-Oxostearoyl-[acp] => (3R)-3-Hydroxyoctadecanoyl-[acyl-carrier protein]. 3-Oxostearoyl-[acp] + NADPH + H+ <=> (3R)-3-Hydroxyoctadecanoyl-[acyl-carrier protein] + NADP+ (R07763, EC 1.1.1.100). Catalysed by 3-oxoacyl-[acyl-carrier protein] reductase: AEB_P1577, AEB_P1597, AEB_P3098.
- (3R)-3-Hydroxyoctadecanoyl-[acyl-carrier protein] => (2E)-Octadecenoyl-[acp]. (3R)-3-Hydroxyoctadecanoyl-[acyl-carrier protein] <=> (2E)-Octadecenoyl-[acp] + H2O (R07764, EC 2.3.1.-, 4.2.1.-). Catalysed by 3-hydroxyacyl-[acyl-carrier-protein] dehydratase: AEB_P2761.
- (2E)-Octadecenoyl-[acp] => Octadecanoyl-[acyl-carrier protein]. (2E)-Octadecenoyl-[acp] + NADH + H+ <=> Octadecanoyl-[acyl-carrier protein] + NAD+ (R07765, EC 1.3.1.9). Catalysed by enoyl-[acyl-carrier protein] reductase I: AEB_P0534; enoyl-[acyl-carrier protein] reductase II: AEB_P0218.

Modules complete in this genome:
- beta-Oxidation, acyl-CoA synthesis (M00086)
- Fatty acid biosynthesis, initiation (M00082)
- Fatty acid biosynthesis, elongation (M00083)
